Glyoxylate and dicarboxylate metabolism - Aggregatibacter actinomycetemcomitans NUM4039
KEGG pathway aacn00630
Organism: Aggregatibacter actinomycetemcomitans NUM4039 (Prokaryotes > Bacteria > other Gammaproteobacteria > Aggregatibacter)
The steps and any description are KEGG's general ones. This genome's genes are matched to them by orthology.
Class: Metabolism > Carbohydrate metabolism

## Reactions
* Acetyl-CoA => Acetoacetyl-CoA. 2 Acetyl-CoA <=> CoA + Acetoacetyl-CoA (R00238, EC 2.3.1.9). Catalysed by acetyl-CoA C-acetyltransferase: atoB (AANUM_0143).
* 2-Phosphoglycolate => Glycolate. 2-Phosphoglycolate + H2O <=> Glycolate + Orthophosphate (R01334, EC 3.1.3.18). Catalysed by phosphoglycolate phosphatase: AANUM_0915.
* Hydrogen peroxide => Oxygen. 2 Hydrogen peroxide <=> Oxygen + 2 H2O (R00009, EC 1.11.1.6). Catalysed by catalase: katA (AANUM_1117).
* Glycine => L-Serine. 5,10-Methylenetetrahydrofolate + Glycine + H2O <=> Tetrahydrofolate + L-Serine (R00945, EC 2.1.2.1). Catalysed by glycine hydroxymethyltransferase: AANUM_1301.
* Hydroxypyruvate => D-Glycerate. D-Glycerate + NAD+ <=> Hydroxypyruvate + NADH + H+ (R01388, EC 1.1.1.29). Catalysed by glycerate dehydrogenase: AANUM_1571.
* Glycine => Ammonia. Glycine + Tetrahydrofolate + NAD+ <=> 5,10-Methylenetetrahydrofolate + Ammonia + CO2 + NADH + H+ (R01221, EC 1.4.1.27). Catalysed by dihydrolipoyl dehydrogenase: AANUM_2019.
* (S)-Malate <=> Oxaloacetate. (S)-Malate + NAD+ <=> Oxaloacetate + NADH + H+ (R00342, EC 1.1.1.37). Catalysed by malate dehydrogenase: AANUM_1959.
* Formate <=> CO2. Formate + NAD+ <=> H+ + CO2 + NADH (R00519, EC 1.17.1.9). Catalysed by formate dehydrogenase major subunit: AANUM_2145, AANUM_2146; formate dehydrogenase iron-sulfur subunit: hybA (AANUM_2147); formate dehydrogenase subunit gamma: fdnI (AANUM_2148).
* Glycolate <=> Glyoxylate. Glycolate + NAD+ <=> Glyoxylate + NADH + H+ (R00717, EC 1.1.1.29). Catalysed by glycerate dehydrogenase: AANUM_1571.
* L-Glutamate => L-Glutamine. ATP + L-Glutamate + Ammonia <=> ADP + Orthophosphate + L-Glutamine (R00253, EC 6.3.1.2). Catalysed by glutamine synthetase: AANUM_2309.
* D-Glycerate => 2-Phospho-D-glycerate. D-Glycerate + ATP <=> 2-Phospho-D-glycerate + ADP (R08572, EC 2.7.1.165). Catalysed by glycerate 2-kinase: AANUM_0427.
* 4-Hydroxy-2-oxoglutarate <=> Pyruvate + Glyoxylate (R00470, EC 4.1.3.42). Catalysed by 2-dehydro-3-deoxyphosphogluconate aldolase / (4S)-4-hydroxy-2-oxoglutarate aldolase: AANUM_0092.
* N-Formylderivatives => Formate. 10-Formyltetrahydrofolate + H2O <=> Formate + Tetrahydrofolate (R00944, EC 3.5.1.10). Catalysed by formyltetrahydrofolate deformylase: AANUM_1824.

## Compounds on the reference map, across all species
Oxygen; CO2; Ammonia; Pyruvate; Acetyl-CoA; L-Glutamate; 2-Oxoglutarate; Hydrogen peroxide; Acetate; Oxaloacetate; Glycine; Succinate; Glyoxylate; Formate; L-Glutamine; L-Serine; Succinyl-CoA; Propanoyl-CoA; Glycerone phosphate; Butanoyl-CoA; (S)-Malate; Citrate; Glycolate; Hydroxypyruvate; 3-Phospho-D-glycerate; Oxalate; D-Glycerate; Glycolaldehyde; Isocitrate; Oxalyl-CoA; Acetoacetyl-CoA; cis-Aconitate; meso-Tartaric acid; 2-Phospho-D-glycerate; (S)-Methylmalonyl-CoA; Formyl-CoA; Crotonoyl-CoA; Pentanoyl-CoA; (R,R)-Tartaric acid; Dihydroxyfumarate; 2-Phosphoglycolate; 4-Hydroxy-2-oxoglutarate; 2-Hydroxy-3-oxopropanoate; D-Ribulose 1,5-bisphosphate; (R)-Methylmalonyl-CoA; Ethylene glycol; Mesaconate; 3-Ethylmalate; 3-Oxalomalate; 3-Propylmalate; Formyl phosphate; 2-Hydroxy-3-oxoadipate; 2-Hydroxy-3-oxosuccinate; trans-2,3-Epoxysuccinate; (R)-3-Hydroxybutanoyl-CoA; L-threo-3-Methylaspartate; L-Malyl-CoA; L-erythro-3-Methylmalyl-CoA; 2-Methylfumaryl-CoA; N-Formylderivatives; (2S)-Ethylmalonyl-CoA; (2S)-Methylsuccinyl-CoA; (2R)-Ethylmalonyl-CoA; D-Ribulose 1-phosphate

## Related pathways
* Glycolysis / Gluconeogenesis; Citrate cycle (TCA cycle); Pentose phosphate pathway; Ascorbate and aldarate metabolism; Fatty acid degradation; Purine metabolism; Alanine, aspartate and glutamate metabolism; Glycine, serine and threonine metabolism; Pyruvate metabolism; Carbon fixation by Calvin cycle; Vitamin B6 metabolism; Nitrogen metabolism
